218496.4 (emmamglass/ProbioticsAndWomensHealth): Ubiquinone and other terpenoid-quinone biosynthesis
Organism: Tropheryma whipplei TW08/27
13 reactions and 9 genes.
The model file names no subsystems; reactions are grouped by the subsystem or pathway that their identifiers have in BiGG, VMH, KEGG or MetaCyc, so a group may be only a fragment of its pathway.
Identifiers like twh:TWT_070 are KEGG genes, often of other species, which seem to stand in for this genome's matching genes.

- 1-4-Dihydroxy-2-naphthoate + Phytyl diphosphate → Demethylphylloquinone + PPi + CO2 + 2 H+ in the cytosol. rxn04673 (EC 2.5.1.-), encoded by twh:TWT_070.
- S-Adenosyl-L-methionine + Demethylphylloquinone → Vitamin K1 + S-Adenosyl-homocysteine + H+ in the cytosol. rxn04674 (EC 2.1.1.163), encoded by twh:TWT_053.
- 2-Polyprenyl-6-methoxy-1,4-benzoquinone + S-Adenosyl-L-methionine ⇌ 2-Polyprenyl-3-methyl-6-methoxy-1,4-benzoquinone + S-Adenosyl-homocysteine + H+ in the cytosol. R08774 (EC 2.1.1.201), encoded by twh:TWT_053.
- S-Adenosyl-L-methionine + 2dmmq7 ⇌ S-Adenosyl-homocysteine + H+ + mql7 in the cytosol. S-Adenosyl-L-Methione:Demethylmenaquinone Methyltransferase (EC 2.1.1.163), encoded by twh:TWT_053.
- Demethylmenaquinol + S-Adenosyl-L-methionine ⇌ S-Adenosyl-homocysteine + H+ + Menaquinol in the cytosol. S-adenosyl-L-methione:demethylmenaquinol methyltransferase (EC 2.1.1.163), encoded by twh:TWT_053.
- mql7 + NADH + H+ ⇌ Menaquinol + NAD in the cytosol. Nadh:Menaquinone Oxidoreductase (EC 1.6.5.2), encoded by pact:CA264_10595.
- SHCHC → Succinylbenzoate + H2O in the cytosol. (1R,6R)-6-hydroxy-2-succinylcyclohexa-2,4-diene-1-carboxylate hydrolyase (2-succinylbenzoate-forming) (EC 4.2.1.113), encoded by tws:TW751.
- Succinylbenzoate + ATP + CoA → Succinylbenzoyl-CoA + PPi + AMP + H+ in the cytosol. O-Succinylbenzoate:CoA ligase (AMP-forming) (EC 6.2.1.26), encoded by tws:TW121.
- Succinylbenzoyl-CoA + H+ ⇌ 1,4-Dihydroxy-2-naphthoyl-CoA + H2O in the cytosol. Naphthoate Synthase (EC 4.1.3.36), encoded by twh:TWT_110.
- L-Tyrosine + 2-Oxoglutarate ⇌ L-Glutamate + p-hydroxyphenylpyruvate in the cytosol. Tyrosine Transaminase (EC 2.6.1.1, 2.6.1.5, 2.6.1.57), encoded by hea:HL652_14430.
- 2-Octaprenyl-6-methoxy-1,4-benzoquinone + S-Adenosyl-L-methionine → 2-Octaprenyl-3-methyl-6-methoxy-1,4-benzoquinone + S-Adenosyl-homocysteine + H+ in the cytosol. rxn03397_c (EC 2.1.1.201), encoded by twh:TWT_053.
- Chorismate ⇌ Isochorismate in the cytosol. Menf (EC 5.4.4.2, 5.4.99.6), encoded by tws:TW062.
- 2-Oxoglutarate + H+ + Isochorismate → 2-Succinyl-5-enolpyruvyl-6-hydroxy-3-cyclohexene-1-carboxylate + CO2 in the cytosol. Sephchc Synthase (EC 2.2.1.9), encoded by tws:TW078.

Genes: twh:TWT_070, twh:TWT_110, tws:TW751, hea:HL652_14430, pact:CA264_10595, twh:TWT_053, tws:TW121, tws:TW062, tws:TW078